Taurine and hypotaurine metabolism in Meiothermus silvanus (strain ATCC 700542 / DSM 9946 / VI-R2)
Subsystem of Path2Models BMID000000141129, a genome-scale metabolic model of Meiothermus silvanus (strain ATCC 700542 / DSM 9946 / VI-R2). It holds 6 reactions and 12 genes.
The model assigns no subsystems; reactions are grouped by the KEGG pathway of their KEGG reaction, so a group may be only a fragment of its pathway. Arrows are two-way because the pipeline did not curate directions.

- H2O + L-alanine zwitterion + NAD(+) ⇌ H(+) + NADH(2-) + NH4(+) + pyruvate in the intracellular. L-Alanine:NAD+ oxidoreductase (deaminating) (EC 1.4.1.1), encoded by Mesil_3009 or Mesil_0977 or MetaCyc_GJ9Q_3057_MONOMER.
- H2O + NAD(+) + L-glutamate ⇌ H(+) + NADH(2-) + NH4(+) + 2-oxoglutarate in the intracellular. L-glutamate:NAD+ oxidoreductase (deaminating) (EC 1.4.1.2, 1.4.1.3, 1.4.1.4), encoded by Mesil_1504 or Mesil_1505 or Mesil_1703 or Mesil_2109 or Mesil_3018.
- 2-oxoglutarate + taurine ⇌ sulfoacetaldehyde + L-glutamate in the intracellular. taurine:2-oxoglutarate aminotransferase (EC 2.6.1.55), encoded by Mesil_1870.
- taurine + (5-L-Glutamyl)-peptide ⇌ a peptide + 5-Glutamyl-taurine in the intracellular. (5-L-glutamyl)-peptide:taurine 5-glutamyltransferase (EC 2.3.2.2), encoded by Mesil_1726.
- acetyl phosphate(2-) + ADP ⇌ acetate + ATP in the intracellular. ATP:acetate phosphotransferase (EC 2.7.2.1, 2.7.2.15), encoded by Mesil_1981 or MetaCyc_GJ9Q_2019_MONOMER.
- CoA + acetyl phosphate(2-) ⇌ acetyl-CoA(4-) + phosphate in the intracellular. acetyl-CoA:phosphate acetyltransferase (EC 2.3.1.8), no gene assigned.